Sphingolipid metabolism in Salmonella paratyphi B (strain ATCC BAA-1250 / SPB7)
Subsystem of Path2Models BMID000000142156, a genome-scale metabolic model of Salmonella paratyphi B (strain ATCC BAA-1250 / SPB7). It holds 4 reactions and 3 genes.
The model assigns no subsystems; reactions are grouped by the KEGG pathway of their KEGG reaction, so a group may be only a fragment of its pathway. Arrows are two-way because the pipeline did not curate directions.

reaction | equation | compartment | EC | gene rule | PMID
MNXR54757_i: Digalactosylceramide galactohydrolase | H2O + lactosyl-N-acylsphingosine ⇌ D-galactosyl-N-acylsphingosine + D-galactopyranose | intracellular | 3.2.1.22 | SPAB_05300 | -
MNXR6417_i: Sulfatide sulfohydrolase | 2 H(+) + D-galactosyl-N-acylsphingosine + sulfate ⇌ galactosylceramide sulfate + H2O | intracellular | 3.1.6.1, 3.1.6.8 | SPAB_03892 | -
MNXR14480_i: D-Glucosyl-N-acylsphingosine glucohydrolase | H2O + beta-D-glucosyl-(1<->1)-ceramide ⇌ N-acylsphingosine + D-glucopyranose | intracellular | 3.2.1.45, 3.2.1.62 | SPAB_05573 | -
MNXR56950_i: UDP-glucose:N-acylsphingosine D-glucosyltransferase | H(+) + UDP + beta-D-glucosyl-(1<->1)-ceramide ⇌ N-acylsphingosine + UDP-D-glucose(2-) | intracellular | 2.4.1.80 | SPAB_05573 | -

Genes: SPAB_05300, SPAB_05573, SPAB_03892